SRR9220019.asm1 (Gibbons-Lab/2021_microbiome_course_data): Fatty Acid Degradation
Organism: an organism or community that the file does not name
7 reactions and 10 genes.
The model file names no subsystems; reactions are grouped by the subsystem or pathway that their identifiers have in BiGG, VMH, KEGG or MetaCyc, so a group may be only a fragment of its pathway.

reaction | equation | compartment | EC | gene rule | PMID
ACOAD1: Acyl-CoA dehydrogenase (butanoyl-CoA) | Crotonoyl-CoA + H+ + NADH → Butanoyl-CoA + NAD+ | cytosol | 1.3.1.44, 1.3.1.9, 1.3.99.2 | k141_84_66 | -
ACOAD2: Acyl-CoA dehydrogenase (hexanoyl-CoA) | H+ + Trans-Hex-2-enoyl-CoA + NADH ⇌ Hexanoyl-CoA (n-C6:0CoA) + NAD+ | cytosol | 1.3.1.44 | k141_84_66 or k141_98_6 | -
ACOAD3: Acyl-CoA dehydrogenase (octanoyl-CoA) | NAD+ + Octanoyl-CoA (n-C8:0CoA) ⇌ H+ + NADH + Trans-Oct-2-enoyl-CoA | cytosol | 1.3.99.3 | k141_84_66 or k141_98_6 | -
FACOAL140: Fatty acid  CoA ligase  tetradecanoate | ATP + CoA + Tetradecanoate (n-C14:0) → AMP + Diphosphate + Tetradecanoyl-CoA (n-C14:0CoA) | cytosol | - | k141_29_34 or k141_29_47 or k141_37_167 or k141_37_268 or k141_75_109 | -
ACOAD6: Acyl-CoA dehydrogenase (tetradecanoyl-CoA) | NAD+ + Tetradecanoyl-CoA (n-C14:0CoA) ⇌ H+ + NADH + Trans-Tetradec-2-enoyl-CoA | cytosol | 1.3.99.3 | k141_84_66 or k141_98_6 | -
HBCE: 3 hydroxyacyl CoA dehydratase  3 hydroxybutanoyl CoA | (S)-3-Hydroxybutanoyl-CoA ⇌ (R)-3-Hydroxybutyryl-CoA | cytosol | - | k141_53_5 or k141_75_90 | -
HBRCH: R hydroxy acyl CoA thioesterase  C40 | (R)-3-Hydroxybutyryl-CoA + H2O → (R)-3-Hydroxybutanoate + CoA + H+ | cytosol | - | k141_113_42 | -